Cardiolipin Biosynthesis CL(8:0/17:0/18:0/24:0) (SMP0664528)

Organism: Rattus norvegicus
Category: Metabolite Pathway / Metabolic
Propagated by homology from SMP0224018

Description
Cardiolipin (CL) is an important component of the inner mitochondrial membrane where it constitutes about 20% of the total lipid composition. It is essential for the optimal function of numerous enzymes that are involved in mitochondrial energy metabolism (Wikipedia). Cardiolipin biosynthesis occurs mainly in the mitochondria, but there also exists an alternative synthesis route for CDP-diacylglycerol that takes place in the endoplasmic reticulum. This second route may supplement this pathway. All membrane-localized enzymes are coloured dark green in the image. First, dihydroxyacetone phosphate (or glycerone phosphate) from glycolysis is used by the cytosolic enzyme glycerol-3-phosphate dehydrogenase [NAD(+)] to synthesize sn-glycerol 3-phosphate. Second, the mitochondrial outer membrane enzyme glycerol-3-phosphate acyltransferase esterifies an acyl-group to the sn-1 position of sn-glycerol 3-phosphate to form 1-acyl-sn-glycerol 3-phosphate (lysophosphatidic acid or LPA). Third, the enzyme 1-acyl-sn-glycerol-3-phosphate acyltransferase converts LPA into phosphatidic acid (PA or 1,2-diacyl-sn-glycerol 3-phosphate) by esterifying an acyl-group to the sn-2 position of the glycerol backbone. PA is then transferred to the inner mitochondrial membrane to continue cardiolipin synthesis. Fourth, magnesium-dependent phosphatidate cytidylyltransferase catalyzes the conversion of PA into CDP-diacylglycerol. Fifth, CDP-diacylglycerol--glycerol-3-phosphate 3-phosphatidyltransferase synthesizes phosphatidylglycerophosphate (PGP). Sixth, phosphatidylglycerophosphatase and protein-tyrosine phosphatase dephosphorylates PGP to form phosphatidylglycerol (PG). Last, cardiolipin synthase catalyzes the synthesis of cardiolipin by transferring a phosphatidyl group from a second CDP-diacylglycerol to PG. It requires a divalent metal cation cofactor.

References
PMID 15057822, PMID 22673903, PMID 15489334, PMID 15632090